methylglyoxal degradation VI in an organism or community that the file does not name
Subsystem of metaCycRxns (SysBioChalmers/RAVEN), a genome-scale metabolic model of an organism or community that the file does not name. It holds 4 reactions.

reaction | equation | compartment | EC | gene rule | PMID
(R)-Lactaldehyde:NAD+ 2-oxidoreductase | D-Lactaldehyde + NAD + H2O => D-Lactate + NADH + 2 H+ | several | - | - | -
(R)-lactate:ferricytochrome-c 2-oxidoreductase | 2 Cytochromes-C-Oxidized + D-Lactate => 2 A-REDUCED-TORY-PROTEIN + 2 H+ + Pyruvate | several | 1.1.2.4 | - | -
(R)-Lactaldehyde:NAD+ oxidoreductase | D-Lactaldehyde + NAD <=> 2-Oxopropanal + NADH + H+ | several | 1.1.1.78 | - | -
(R)-Propane-1,2-diol:NAD+ oxidoreductase | D-Lactaldehyde + NADH + H+ => (R)-1,2-Propanediol + NAD | several | 1.1.1.77 | - | -